Pathway: Oxidative phosphorylation - Synechococcus elongatus UTEX 2973
KEGG pathway syu00190
Organism: Synechococcus elongatus UTEX 2973 (Prokaryotes > Bacteria > Cyanobacteriota > Synechococcus)
Genes are placed on KEGG's reference pathway by orthology. The organism may not use every step.
Class: Metabolism > Energy metabolism

[Reactions]
* Succinate + Quinone => Fumarate + Hydroquinone. Quinone + Succinate <=> Hydroquinone + Fumarate (R02164, EC 1.3.5.1). Catalysed by succinate dehydrogenase flavoprotein subunit: sdhA (M744_13615); succinate dehydrogenase iron-sulfur subunit: M744_08670; succinate dehydrogenase cytochrome b subunit: M744_01445.
* Ubiquinone + NADH + H+ => Ubiquinol + NAD+. Ubiquinone + NADH + H+ + 4 H+ <=> Ubiquinol + NAD+ + 4 H+ (R11945, EC 7.1.1.2). Catalysed by NAD(P)H-quinone oxidoreductase subunit 1: M744_09900; NAD(P)H-quinone oxidoreductase subunit 2: M744_09515; NAD(P)H-quinone oxidoreductase subunit 3: M744_10750; NAD(P)H-quinone oxidoreductase subunit 4: M744_13795, M744_09385, M744_05920, M744_06540; NAD(P)H-quinone oxidoreductase subunit 4L: M744_09885; NAD(P)H-quinone oxidoreductase subunit 5: M744_01470, M744_05925, M744_06535; NAD(P)H-quinone oxidoreductase subunit 6: M744_09890; NAD(P)H-quinone oxidoreductase subunit H: M744_07765; NAD(P)H-quinone oxidoreductase subunit I: M744_09895; NAD(P)H-quinone oxidoreductase subunit J: M744_10740; NAD(P)H-quinone oxidoreductase subunit K: M744_10745; NAD(P)H-quinone oxidoreductase subunit L: M744_00910; NAD(P)H-quinone oxidoreductase subunit M: M744_06510; NAD(P)H-quinone oxidoreductase subunit N: M744_05170; bidirectional [NiFe] hydrogenase diaphorase subunit: M744_01630; bidirectional [NiFe] hydrogenase diaphorase subunit: M744_01625; bidirectional [NiFe] hydrogenase diaphorase subunit: M744_03420.

[Other genes on the map]
* M744_02065: NADH dehydrogenase [K03885; EC 1.6.5.9]
* M744_02570: pyridine nucleotide-disulfide oxidoreductase [K03885; EC 1.6.5.9]
* M744_03170: protoheme IX farnesyltransferase [K02257; EC 2.5.1.141]
* M744_03150: cytochrome B6 [K02276; EC 7.1.1.9]
* M744_03155: cytochrome C oxidase subunit I [K02274; EC 7.1.1.9]
* M744_03160: cytochrome C oxidase subunit II [K02275; EC 7.1.1.9]
* M744_03165: cytochrome C oxidase subunit I [K02259; EC 1.17.99.9]
* M744_02045: cb-type cytochrome C oxidase subunit I [K00404; EC 7.1.1.9]
* M744_07645: cytochrome oxidase [K00425; EC 7.1.1.7]
* M744_07650: cytochrome oxidase [K00426; EC 7.1.1.7]
* M744_01335: ATP F0F1 synthase subunit alpha [K02111; EC 7.1.2.2, 7.2.2.1]
* M744_04715: ATP F0F1 synthase subunit beta [K02112; EC 7.1.2.2, 7.2.2.1]
* M744_01330: ATP synthase F0F1 subunit gamma [K02115]
* M744_01340: ATP synthase F0F1 subunit delta [K02113]
* M744_04710: ATP synthase F0F1 subunit epsilon [K02114]
* M744_01360: ATP synthase F0F1 subunit A [K02108]
* M744_01345: ATP synthase F0F1 subunit B [K02109]
* M744_01350: ATP synthase F0F1 subunit B' [K02109]
* M744_01355: ATP F0F1 synthase subunit C [K02110]
* M744_09680: inorganic pyrophosphatase [K01507; EC 3.6.1.1]
* M744_08870: polyphosphate kinase [K00937; EC 2.7.4.1]

[Modules complete in this genome]
* NAD(P)H:quinone oxidoreductase, chloroplasts and cyanobacteria (M00145)
* Cytochrome c oxidase, prokaryotes (M00155)
* F-type ATPase, prokaryotes and chloroplasts (M00157)
